Biosynthesis of secondary metabolites - Thermoflexus hugenholtzii (part 2 of 2)
KEGG pathway thug01110
Organism: Thermoflexus hugenholtzii (Prokaryotes > Bacteria > Chloroflexota > Thermoflexus)
Genes are placed on KEGG's reference pathway by orthology. The organism may not use every step.
Only part of this genome's gene assignments is listed here.

Further reactions:
* cis-beta-D-Glucosyl-2-hydroxycinnamate <=> cis-2-Hydroxycinnamate. cis-beta-D-Glucosyl-2-hydroxycinnamate + H2O <=> cis-2-Hydroxycinnamate + D-Glucose (R04998, EC 3.2.1.21). Catalysed by beta-glucosidase: KNN16_02275.
* Malonyl-CoA <=> Dodecanoyl-[acyl-carrier protein]. Malonyl-CoA + Acetyl-CoA <=> Dodecanoyl-[acyl-carrier protein] (R11671). Catalysed by [acyl-carrier-protein] S-malonyltransferase: fabD.
* Phosphoenolpyruvate + Glycerone <=> Pyruvate + Glycerone phosphate (R01012, EC 2.7.1.121). Catalysed by phosphoenolpyruvate---glycerone phosphotransferase subunit DhaK: dhaK (KNN16_13495).
* Pyruvate <=> Phosphoenolpyruvate. ATP + Pyruvate <=> ADP + Phosphoenolpyruvate (R00200, EC 2.7.1.40). Catalysed by pyruvate kinase: pyk (KNN16_09880).
* Pyruvate <=> Acetyl-CoA. Pyruvate + CoA + NAD+ <=> Acetyl-CoA + CO2 + NADH + H+ (R00209, EC 1.2.1.104). Catalysed by pyruvate dehydrogenase E1 component subunit alpha: pdhA (KNN16_00555); pyruvate dehydrogenase E1 component subunit beta: KNN16_00560; dihydrolipoyl dehydrogenase: lpdA.
* Pyruvate <=> Acetyl-CoA. 2 Reduced ferredoxin + Acetyl-CoA + CO2 + 2 H+ <=> 2 Oxidized ferredoxin + Pyruvate + CoA (R01196, EC 1.2.7.1, 1.2.7.11). Catalysed by pyruvate ferredoxin oxidoreductase alpha subunit: KNN16_09670; pyruvate ferredoxin oxidoreductase beta subunit: KNN16_09675; 2-oxoglutarate/2-oxoacid ferredoxin oxidoreductase subunit alpha: KNN16_01695, KNN16_03320, KNN16_09655; 2-oxoglutarate/2-oxoacid ferredoxin oxidoreductase subunit beta: KNN16_03325, KNN16_09650; pyruvate-ferredoxin/flavodoxin oxidoreductase: nifJ (KNN16_09615).
* Dopamine <=> 3,4-Dihydroxyphenylacetaldehyde. Dopamine + H2O + Oxygen <=> 3,4-Dihydroxyphenylacetaldehyde + Ammonia + Hydrogen peroxide (R04300, EC 1.4.3.4). Catalysed by monoamine oxidase: KNN16_11115.
* L-Tyrosine <=> 3-(4-Hydroxyphenyl)pyruvate. L-Tyrosine + 2-Oxoglutarate <=> 3-(4-Hydroxyphenyl)pyruvate + L-Glutamate (R00734, EC 2.6.1.9). Catalysed by histidinol-phosphate aminotransferase: hisC.
* Dimethylallyl diphosphate <=> tRNA containing 6-isopentenyladenosine. Dimethylallyl diphosphate + tRNA adenine <=> Diphosphate + tRNA containing 6-isopentenyladenosine (R01122, EC 2.5.1.75). Catalysed by tRNA dimethylallyltransferase: miaA (KNN16_06925).
* Diacetyl <=> (S)-Acetoin. Diacetyl + NADH + H+ <=> (S)-Acetoin + NAD+ (R09078, EC 1.1.1.304). Catalysed by meso-butanediol dehydrogenase / (S,S)-butanediol dehydrogenase / diacetyl reductase: KNN16_05010.
* 2-Oxoglutarate <=> (R)-2-Hydroxybutane-1,2,4-tricarboxylate. Acetyl-CoA + H2O + 2-Oxoglutarate <=> (R)-2-Hydroxybutane-1,2,4-tricarboxylate + CoA (R00271, EC 2.3.3.14). Catalysed by homocitrate synthase: lysS (KNN16_06535).
* 2-Oxoglutarate <=> Succinyl-CoA. 2 Reduced ferredoxin + Succinyl-CoA + CO2 + 2 H+ <=> 2 Oxidized ferredoxin + 2-Oxoglutarate + CoA (R01197, EC 1.2.7.11, 1.2.7.3). Catalysed by 2-oxoglutarate/2-oxoacid ferredoxin oxidoreductase subunit alpha: KNN16_01695, KNN16_03320, KNN16_09655; 2-oxoglutarate/2-oxoacid ferredoxin oxidoreductase subunit beta: KNN16_03325, KNN16_09650.
* 2-Oxoglutarate <=> Succinyl-CoA. 2-Oxoglutarate + CoA + NAD+ <=> Succinyl-CoA + CO2 + NADH + H+ (R08549, EC 1.2.1.105). Catalysed by dihydrolipoyl dehydrogenase: lpdA.
* L-Glutamate <=> N-Acetyl-L-glutamate. Acetyl-CoA + L-Glutamate <=> CoA + N-Acetyl-L-glutamate (R00259, EC 2.3.1.1). Catalysed by glutamate N-acetyltransferase / amino-acid N-acetyltransferase: argJ (KNN16_03725).
* N-Acetyl-L-glutamate <=> N-Acetyl-L-glutamate 5-phosphate. ATP + N-Acetyl-L-glutamate <=> ADP + N-Acetyl-L-glutamate 5-phosphate (R02649, EC 2.7.2.8). Catalysed by acetylglutamate kinase: argB (KNN16_10030).
* Coproporphyrinogen III <=> Coproporphyrin III. Coproporphyrinogen III + 3 Oxygen <=> Coproporphyrin III + 3 Hydrogen peroxide (R04178, EC 1.3.3.15). Catalysed by protoporphyrinogen/coproporphyrinogen III oxidase: hemG.
* Protoporphyrin <=> Magnesium protoporphyrin. ATP + Protoporphyrin + Magnesium cation + H2O <=> ADP + Orthophosphate + Magnesium protoporphyrin + 2 H+ (R03877, EC 6.6.1.1). Catalysed by magnesium chelatase subunit D: KNN16_14435.
* 3-Phospho-D-glycerate <=> 3-Phosphonooxypyruvate. 3-Phospho-D-glycerate + NAD+ <=> 3-Phosphonooxypyruvate + NADH + H+ (R01513, EC 1.1.1.95). Catalysed by D-3-phosphoglycerate dehydrogenase / 2-oxoglutarate reductase: serA (KNN16_04235).
* L-Serine <=> O-Phospho-L-serine. O-Phospho-L-serine + H2O <=> L-Serine + Orthophosphate (R00582, EC 3.1.3.3). Catalysed by phosphoserine phosphatase: KNN16_04245.
* 2-(2'-Methylthio)ethylmalic acid <=> 3-(2'-Methylthio)ethylmalic acid (R08620, EC 4.2.1.170). Catalysed by 3-isopropylmalate/(R)-2-methylmalate dehydratase large subunit: KNN16_06540.
* 2-Oxo-5-methylthiopentanoic acid <=> Homomethionine. 2-Oxo-5-methylthiopentanoic acid + L-Amino acid <=> Homomethionine + 2-Oxo acid (R08622, EC 2.6.1.-). Catalysed by branched-chain amino acid aminotransferase: KNN16_01145, KNN16_10060.
* 2-Phospho-D-glycerate <=> Phosphoenolpyruvate. 2-Phospho-D-glycerate <=> Phosphoenolpyruvate + H2O (R00658, EC 4.2.1.11). Catalysed by enolase 1/2/3: eno (KNN16_01110).
* Ammonia <=> Carbamoyl phosphate. ATP + Ammonia + HCO3- <=> ADP + Carbamoyl phosphate + H2O (R00150, EC 2.7.2.2). Catalysed by carbamate kinase: arcC (KNN16_09380).
* Ammonia <=> L-Glutamine. L-Glutamine + H2O <=> L-Glutamate + Ammonia (R00256, EC 6.3.5.5). Catalysed by carbamoyl-phosphate synthase large subunit: carB; carbamoyl-phosphate synthase small subunit: carA.
* ATP + Glycerol <=> ADP + sn-Glycerol 3-phosphate (R00847, EC 2.7.1.30). Catalysed by glycerol kinase: glpK (KNN16_13505).
* 1,2-Diacyl-sn-glycerol <=> Phosphatidate. ATP + 1,2-Diacyl-sn-glycerol <=> ADP + Phosphatidate (R02240, EC 2.7.1.107). Catalysed by diacylglycerol kinase (ATP): KNN16_09740.
* ADP <=> ATP. ATP + NDP <=> ADP + Nucleoside triphosphate (R00331, EC 2.7.4.6). Catalysed by nucleoside-diphosphate kinase: ndk (KNN16_05155).
* L-Ornithine <=> L-Glutamate 5-semialdehyde. L-Ornithine + 2-Oxoglutarate <=> L-Glutamate 5-semialdehyde + L-Glutamate (R00667, EC 2.6.1.13). Catalysed by ornithine--oxo-acid transaminase: rocD (KNN16_11230).
* N-Acetyl-L-glutamate 5-semialdehyde <=> N-Acetyl-L-glutamate 5-phosphate. N-Acetyl-L-glutamate 5-semialdehyde + Orthophosphate + NADP+ <=> N-Acetyl-L-glutamate 5-phosphate + NADPH + H+ (R03443, EC 1.2.1.38). Catalysed by N-acetyl-gamma-glutamyl-phosphate reductase: argC (KNN16_10025).
* S-Adenosylmethioninamine + Putrescine <=> Spermidine. S-Adenosylmethioninamine + Putrescine <=> 5'-Methylthioadenosine + Spermidine (R01920, EC 2.5.1.16). Catalysed by spermidine synthase: speE (KNN16_08125).
* D-Fructose 6-phosphate <=> D-Fructose 1,6-bisphosphate. ATP + D-Fructose 6-phosphate <=> ADP + D-Fructose 1,6-bisphosphate (R00756, EC 2.7.1.11). Catalysed by 6-phosphofructokinase 1: pfkA (KNN16_08610).
* D-Glyceraldehyde 3-phosphate <=> Glycerone phosphate (R01015, EC 5.3.1.1). Catalysed by triosephosphate isomerase (TIM): tpiA (KNN16_09065).
* D-Glyceraldehyde 3-phosphate <=> 3-Phospho-D-glyceroyl phosphate. D-Glyceraldehyde 3-phosphate + Orthophosphate + NAD+ <=> 3-Phospho-D-glyceroyl phosphate + NADH + H+ (R01061, EC 1.2.1.12). Catalysed by glyceraldehyde 3-phosphate dehydrogenase (phosphorylating): gap (KNN16_08565).
* D-Glyceraldehyde 3-phosphate + D-Fructose 6-phosphate <=> D-Erythrose 4-phosphate + D-Xylulose 5-phosphate. D-Fructose 6-phosphate + D-Glyceraldehyde 3-phosphate <=> D-Erythrose 4-phosphate + D-Xylulose 5-phosphate (R01067, EC 2.2.1.1). Catalysed by transketolase: tkt (KNN16_12385).
* D-Glyceraldehyde 3-phosphate + Sedoheptulose 7-phosphate <=> D-Xylulose 5-phosphate + D-Ribose 5-phosphate. Sedoheptulose 7-phosphate + D-Glyceraldehyde 3-phosphate <=> D-Ribose 5-phosphate + D-Xylulose 5-phosphate (R01641, EC 2.2.1.1). Catalysed by transketolase: tkt.
* D-Glyceraldehyde 3-phosphate + Sedoheptulose 7-phosphate <=> D-Erythrose 4-phosphate + D-Fructose 6-phosphate. Sedoheptulose 7-phosphate + D-Glyceraldehyde 3-phosphate <=> D-Erythrose 4-phosphate + D-Fructose 6-phosphate (R08575, EC 2.2.1.2). Catalysed by transaldolase: tal (KNN16_04820).
* D-Fructose 6-phosphate <=> D-Fructose 1,6-bisphosphate. D-Fructose 1,6-bisphosphate + H2O <=> D-Fructose 6-phosphate + Orthophosphate (R00762, EC 3.1.3.11). Catalysed by fructose-1,6-bisphosphatase II: glpX (KNN16_00590).
* 2-Oxoadipate <=> Glutaryl-CoA. 2-Oxoadipate + CoA + NAD+ <=> Glutaryl-CoA + CO2 + NADH + H+ (R01933, EC 1.2.1.-). Catalysed by dihydrolipoyl dehydrogenase: lpdA.
* Indole <=> L-Tryptophan. L-Serine + Indole <=> L-Tryptophan + H2O (R00674, EC 4.2.1.20). Catalysed by tryptophan synthase beta chain: trpB; tryptophan synthase beta chain: KNN16_12415.
* L-Arginine <=> Urea + L-Ornithine. L-Arginine + H2O <=> L-Ornithine + Urea (R00551, EC 3.5.3.1). Catalysed by arginase: rocF (KNN16_10410).
* Propanoyl-CoA <=> (S)-Methylmalonyl-CoA. ATP + Propanoyl-CoA + HCO3- <=> ADP + Orthophosphate + (S)-Methylmalonyl-CoA (R01859, EC 6.4.1.3). Catalysed by propionyl-CoA carboxylase beta subunit: KNN16_12675.
* Isocitrate <=> Oxalosuccinate. Isocitrate + NADP+ <=> Oxalosuccinate + NADPH + H+ (R01899, EC 1.1.1.42). Catalysed by isocitrate dehydrogenase: icd (KNN16_04185).
* Oxalosuccinate <=> 2-Oxoglutarate. Oxalosuccinate <=> 2-Oxoglutarate + CO2 (R00268, EC 1.1.1.42). Catalysed by isocitrate dehydrogenase: icd.
* (S)-Malate <=> Fumarate. (S)-Malate <=> Fumarate + H2O (R01082, EC 4.2.1.2). Catalysed by fumarate hydratase, class II: KNN16_07450.
* alpha-D-Glucose 6-phosphate <=> beta-D-Glucose 6-phosphate (R02739, EC 5.3.1.9). Catalysed by glucose/mannose-6-phosphate isomerase: KNN16_02295.
* beta-D-Glucose 6-phosphate <=> D-Glucono-1,5-lactone 6-phosphate. beta-D-Glucose 6-phosphate + NADP+ <=> D-Glucono-1,5-lactone 6-phosphate + NADPH + H+ (R02736, EC 1.1.1.363, 1.1.1.49). Catalysed by glucose-6-phosphate 1-dehydrogenase: zwf (KNN16_04445).
* D-Glucono-1,5-lactone 6-phosphate <=> 6-Phospho-D-gluconate. D-Glucono-1,5-lactone 6-phosphate + H2O <=> 6-Phospho-D-gluconate (R02035, EC 3.1.1.31). Catalysed by 6-phosphogluconolactonase: pgl (KNN16_04440).
* 6-Phospho-D-gluconate <=> D-Ribulose 5-phosphate. 6-Phospho-D-gluconate + NADP+ <=> D-Ribulose 5-phosphate + CO2 + NADPH + H+ (R01528, EC 1.1.1.44). Catalysed by 6-phosphogluconate dehydrogenase: gndA (KNN16_03905).
* 6-Phospho-D-gluconate <=> D-Ribulose 5-phosphate. 6-Phospho-D-gluconate + NAD+ <=> D-Ribulose 5-phosphate + CO2 + NADH + H+ (R10221, EC 1.1.1.343). Catalysed by 6-phosphogluconate dehydrogenase: gndA.
* beta-D-Glucose 6-phosphate <=> D-Glucono-1,5-lactone 6-phosphate. beta-D-Glucose 6-phosphate + NAD+ <=> D-Glucono-1,5-lactone 6-phosphate + NADH + H+ (R10907, EC 1.1.1.363). Catalysed by glucose-6-phosphate 1-dehydrogenase: zwf.
* alpha-D-Glucose 6-phosphate <=> beta-D-Fructose 6-phosphate (R02740, EC 5.3.1.9). Catalysed by glucose/mannose-6-phosphate isomerase: KNN16_02295.
* alpha-D-Glucose 6-phosphate <=> D-Fructose 6-phosphate (R13199, EC 5.3.1.9). Catalysed by glucose/mannose-6-phosphate isomerase: KNN16_02295.
* D-Glucose 6-phosphate <=> D-Glucose. ATP + D-Glucose <=> ADP + D-Glucose 6-phosphate (R00299, EC 2.7.1.2). Catalysed by glucokinase: KNN16_01865.
* D-Glucose 6-phosphate <=> D-Fructose 6-phosphate (R00771, EC 5.3.1.9). Catalysed by glucose/mannose-6-phosphate isomerase: KNN16_02295.
* Starch <=> D-Glucose 1-phosphate. Starch + Orthophosphate <=> Amylose + D-Glucose 1-phosphate (R02111, EC 2.4.1.1). Catalysed by glycogen phosphorylase: glgP (KNN16_09325).
* Succinate <=> Succinyl-CoA. ATP + Succinate + CoA <=> ADP + Orthophosphate + Succinyl-CoA (R00405, EC 6.2.1.5). Catalysed by succinyl-CoA synthetase alpha subunit: sucD (KNN16_04115); succinyl-CoA synthetase beta subunit: sucC (KNN16_04100).
* Succinate <=> Fumarate. Quinone + Succinate <=> Hydroquinone + Fumarate (R02164, EC 1.3.5.1). Catalysed by succinate dehydrogenase iron-sulfur subunit: KNN16_13515; succinate dehydrogenase cytochrome b subunit: sdhC (KNN16_13520).
* Penicillin <=> 6-Aminopenicillanate. Penicillin + H2O <=> Carboxylate + 6-Aminopenicillanate (R02170, EC 3.5.1.11). Catalysed by penicillin G amidase: KNN16_01340, KNN16_13010, KNN16_13150.
* Fe-coproporphyrin III <=> Coproporphyrin III. Fe-coproporphyrin III + 2 H+ <=> Coproporphyrin III + Fe2+ (R11329, EC 4.99.1.9). Catalysed by protoporphyrin/coproporphyrin ferrochelatase: hemH.
* Aminofructose 6-phosphate <=> Iminoerythrose 4-phosphate. Aminofructose 6-phosphate + D-Ribose 5-phosphate <=> Iminoerythrose 4-phosphate + Sedoheptulose 7-phosphate (R06590, EC 2.2.1.1). Catalysed by transketolase: tkt.
* AMP <=> ADP. ATP + AMP <=> 2 ADP (R00127, EC 2.7.4.3). Catalysed by adenylate kinase: KNN16_00725.
* IMP <=> 1-(5'-Phosphoribosyl)-5-formamido-4-imidazolecarboxamide. IMP + H2O <=> 1-(5'-Phosphoribosyl)-5-formamido-4-imidazolecarboxamide (R01127, EC 3.5.4.10). Catalysed by phosphoribosylaminoimidazolecarboxamide formyltransferase / IMP cyclohydrolase: purH (KNN16_01890).
* Xanthosine 5'-phosphate <=> Xanthine. Xanthosine 5'-phosphate + Diphosphate <=> Xanthine + 5-Phospho-alpha-D-ribose 1-diphosphate (R02142, EC 2.4.2.22, 2.4.2.8). Catalysed by hypoxanthine phosphoribosyltransferase: hpt (KNN16_11865), hpt (KNN16_14080); xanthine phosphoribosyltransferase: xpt (KNN16_05445).
* Xanthosine 5'-phosphate <=> Xanthosine. Xanthosine 5'-phosphate + H2O <=> Xanthosine + Orthophosphate (R02719, EC 3.1.3.5). Catalysed by 5'/3'-nucleotidase: surE (KNN16_13135); 2',3'-cyclic-nucleotide 2'-phosphodiesterase / 3'-nucleotidase / 5'-nucleotidase: KNN16_04495.
* L-Asparagine <=> L-Aspartate. L-Asparagine + H2O <=> L-Aspartate + Ammonia (R00485, EC 3.5.1.1). Catalysed by L-asparaginase / beta-aspartyl-peptidase: KNN16_14640.
* 5-Phosphoribosylamine <=> 5-Phospho-alpha-D-ribose 1-diphosphate. 5-Phosphoribosylamine + Diphosphate + L-Glutamate <=> L-Glutamine + 5-Phospho-alpha-D-ribose 1-diphosphate + H2O (R01072, EC 2.4.2.14). Catalysed by amidophosphoribosyltransferase: purF (KNN16_06375).
* L-Leucine <=> 4-Methyl-2-oxopentanoate. L-Leucine + 2-Oxoglutarate <=> 4-Methyl-2-oxopentanoate + L-Glutamate (R01090, EC 2.6.1.42). Catalysed by branched-chain amino acid aminotransferase: KNN16_01145, KNN16_10060.
* beta-D-Glucose <=> beta-D-Glucose 6-phosphate. ATP + beta-D-Glucose <=> ADP + beta-D-Glucose 6-phosphate (R01600, EC 2.7.1.2). Catalysed by glucokinase: KNN16_01865.
* Apo-[acyl-carrier protein] <=> Acyl-carrier protein. CoA + Apo-[acyl-carrier protein] <=> Adenosine 3',5'-bisphosphate + Acyl-carrier protein (R01625, EC 2.7.8.7). Catalysed by holo-[acyl-carrier protein] synthase: acpS (KNN16_13335).
* alpha-D-Glucose <=> alpha-D-Glucose 6-phosphate. ATP + alpha-D-Glucose <=> ADP + alpha-D-Glucose 6-phosphate (R01786, EC 2.7.1.2). Catalysed by glucokinase: KNN16_01865.
* N-Acetylornithine <=> N-Acetyl-L-glutamate 5-semialdehyde. N-Acetylornithine + 2-Oxoglutarate <=> N-Acetyl-L-glutamate 5-semialdehyde + L-Glutamate (R02283, EC 2.6.1.11). Catalysed by acetylornithine/N-succinyldiaminopimelate aminotransferase: KNN16_10035.
* Prunasin <=> Mandelonitrile. Prunasin + H2O <=> Mandelonitrile + D-Glucose (R02558, EC 3.2.1.21). Catalysed by beta-glucosidase: KNN16_02275.
* (R,R)-Butane-2,3-diol <=> (R)-Acetoin. (R,R)-Butane-2,3-diol + NAD+ <=> (R)-Acetoin + NADH + H+ (R02946, EC 1.1.1.4). Catalysed by meso-butanediol dehydrogenase / (S,S)-butanediol dehydrogenase / diacetyl reductase: KNN16_05010.
* Prunasin <=> Amygdalin. Prunasin + D-Glucose <=> Amygdalin + H2O (R02985, EC 3.2.1.21). Catalysed by beta-glucosidase: KNN16_02275.
* Links (S)-2-Methylbutanoyl-CoA and CoA. (S)-2-Methylbutanoyl-CoA + Enzyme N6-(dihydrolipoyl)lysine <=> CoA + [Dihydrolipoyllysine-residue (2-methylpropanoyl)transferase] S-(2-methylbutanoyl)dihydrolipoyllysine (R03174, EC 2.3.1.168). Catalysed by 2-oxoisovalerate dehydrogenase E2 component (dihydrolipoyl transacylase): KNN16_00060.
* (S,S)-Butane-2,3-diol <=> (S)-Acetoin. (S,S)-Butane-2,3-diol + NAD+ <=> (S)-Acetoin + NADH + H+ (R03707, EC 1.1.1.76). Catalysed by meso-butanediol dehydrogenase / (S,S)-butanediol dehydrogenase / diacetyl reductase: KNN16_05010.
* 5-Phosphoribosylamine <=> 5'-Phosphoribosylglycinamide. ATP + 5-Phosphoribosylamine + Glycine <=> ADP + Orthophosphate + 5'-Phosphoribosylglycinamide (R04144, EC 6.3.4.13). Catalysed by phosphoribosylamine---glycine ligase: purD (KNN16_06370).
* 5'-Phosphoribosylglycinamide <=> 5'-Phosphoribosyl-N-formylglycinamide. 10-Formyltetrahydrofolate + 5'-Phosphoribosylglycinamide <=> Tetrahydrofolate + 5'-Phosphoribosyl-N-formylglycinamide (R04325, EC 2.1.2.2). Catalysed by phosphoribosylglycinamide formyltransferase: purN (KNN16_06360).
* 5'-Phosphoribosyl-N-formylglycinamide <=> 2-(Formamido)-N1-(5'-phosphoribosyl)acetamidine. ATP + 5'-Phosphoribosyl-N-formylglycinamide + L-Glutamine + H2O <=> ADP + Orthophosphate + 2-(Formamido)-N1-(5'-phosphoribosyl)acetamidine + L-Glutamate (R04463, EC 6.3.5.3). Catalysed by phosphoribosylformylglycinamidine synthase subunit PurSL: purL (KNN16_06390).
* 2-(Formamido)-N1-(5'-phosphoribosyl)acetamidine <=> Aminoimidazole ribotide. ATP + 2-(Formamido)-N1-(5'-phosphoribosyl)acetamidine <=> ADP + Orthophosphate + Aminoimidazole ribotide (R04208, EC 6.3.3.1). Catalysed by phosphoribosylformylglycinamidine cyclo-ligase: purM (KNN16_06365).
* 1-(5'-Phosphoribosyl)-5-amino-4-(N-succinocarboxamide)-imidazole <=> 1-(5'-Phosphoribosyl)-5-amino-4-imidazolecarboxamide. 1-(5'-Phosphoribosyl)-5-amino-4-(N-succinocarboxamide)-imidazole <=> Fumarate + 1-(5'-Phosphoribosyl)-5-amino-4-imidazolecarboxamide (R04559, EC 4.3.2.2). Catalysed by adenylosuccinate lyase: purB (KNN16_01885).
* 1-(5'-Phosphoribosyl)-5-amino-4-imidazolecarboxamide <=> 1-(5'-Phosphoribosyl)-5-formamido-4-imidazolecarboxamide. 10-Formyltetrahydrofolate + 1-(5'-Phosphoribosyl)-5-amino-4-imidazolecarboxamide <=> Tetrahydrofolate + 1-(5'-Phosphoribosyl)-5-formamido-4-imidazolecarboxamide (R04560, EC 2.1.2.3). Catalysed by phosphoribosylaminoimidazolecarboxamide formyltransferase / IMP cyclohydrolase: purH.
* meso-2,3-Butanediol <=> (R)-Acetoin. meso-2,3-Butanediol + NAD+ <=> (R)-Acetoin + NADH + H+ (R10505, EC 1.1.1.-). Catalysed by meso-butanediol dehydrogenase / (S,S)-butanediol dehydrogenase / diacetyl reductase: KNN16_05010.
* (S)-3-Methyl-2-oxopentanoic acid + Enzyme N6-(lipoyl)lysine <=> [Dihydrolipoyllysine-residue (2-methylpropanoyl)transferase] S-(2-methylbutanoyl)dihydrolipoyllysine + CO2 (R04225, EC 1.2.4.4). Catalysed by 2-oxoisovalerate dehydrogenase E1 component subunit alpha: KNN16_00050; 2-oxoisovalerate dehydrogenase E1 component subunit beta: KNN16_00055.
* Enzyme N6-(dihydrolipoyl)lysine + NAD+ <=> Enzyme N6-(lipoyl)lysine + NADH + H+ (R07618, EC 1.8.1.4). Catalysed by dihydrolipoyl dehydrogenase: lpdA.

Other genes on the map:
* ppdK (KNN16_04905): pyruvate, orthophosphate dikinase [K01006; EC 2.7.9.1]
* plsX (KNN16_14330): phosphate acyltransferase [K03621; EC 2.3.1.274]
* argC (KNN16_06515): [amino group carrier protein]-6-phospho-L-2-aminoadipate/5-phospho-L-glutamate reductase [K05829; EC 1.2.1.103, 1.2.1.106]

Modules complete in this genome:
* Valine/isoleucine biosynthesis, pyruvate => valine / 2-oxobutanoate => isoleucine (M00019)
* Shikimate pathway, phosphoenolpyruvate + erythrose-4P => chorismate (M00022)
* Glyoxylate cycle (M00012)
* Leucine biosynthesis, 2-oxoisovalerate => 2-oxoisocaproate (M00432)
* dTDP-L-Rha biosynthesis, Glc-1P => dTDP-L-Rha (M00793)

Related pathways:
* Glycolysis / Gluconeogenesis; Citrate cycle (TCA cycle); Pentose phosphate pathway; Ascorbate and aldarate metabolism; Mycolic acid biosynthesis; Ubiquinone and other terpenoid-quinone biosynthesis; Arginine biosynthesis; Purine metabolism; Alanine, aspartate and glutamate metabolism; Glycine, serine and threonine metabolism; Monobactam biosynthesis; Cysteine and methionine metabolism; Valine, leucine and isoleucine degradation; Valine, leucine and isoleucine biosynthesis; Lysine biosynthesis; Histidine metabolism; Tryptophan metabolism; Phenylalanine, tyrosine and tryptophan biosynthesis; Novobiocin biosynthesis; Cyanoamino acid metabolism; Starch and sucrose metabolism; Streptomycin biosynthesis; Polyketide sugar unit biosynthesis; Acarbose and validamycin biosynthesis; Glycerophospholipid metabolism; alpha-Linolenic acid metabolism; Glyoxylate and dicarboxylate metabolism; Butanoate metabolism; Riboflavin metabolism; Pantothenate and CoA biosynthesis; Porphyrin metabolism; Terpenoid backbone biosynthesis; Biosynthesis of various plant secondary metabolites
